# Cardiolipin Biosynthesis CL(22:5(7Z,10Z,13Z,16Z,19Z)/22:5(7Z,10Z,13Z,16Z,19Z)/22:5(7Z,10Z,13Z,16Z,19Z)/22:5(7Z,10Z,13Z,16Z,19Z)) (SMP0072552, PW073568)

Organism: Mus musculus
Category: Metabolic

## Description
Cardiolipin (CL) is an important component of the inner mitochondrial membrane where it constitutes about 20% of the total lipid composition. It is essential for the optimal function of numerous enzymes that are involved in mitochondrial energy metabolism (Wikipedia). Cardiolipin biosynthesis occurs mainly in the mitochondria, but there also exists an alternative synthesis route for CDP-diacylglycerol that takes place in the endoplasmic reticulum. This second route may supplement this pathway. All membrane-localized enzymes are coloured dark green in the image. First, dihydroxyacetone phosphate (or glycerone phosphate) from glycolysis is used by the cytosolic enzyme glycerol-3-phosphate dehydrogenase [NAD(+)] to synthesize sn-glycerol 3-phosphate. Second, the mitochondrial outer membrane enzyme glycerol-3-phosphate acyltransferase esterifies an acyl-group to the sn-1 position of sn-glycerol 3-phosphate to form 1-acyl-sn-glycerol 3-phosphate (lysophosphatidic acid or LPA). Third, the enzyme 1-acyl-sn-glycerol-3-phosphate acyltransferase converts LPA into phosphatidic acid (PA or 1,2-diacyl-sn-glycerol 3-phosphate) by esterifying an acyl-group to the sn-2 position of the glycerol backbone. PA is then transferred to the inner mitochondrial membrane to continue cardiolipin synthesis. Fourth, magnesium-dependent phosphatidate cytidylyltransferase catalyzes the conversion of PA into CDP-diacylglycerol. Fifth, CDP-diacylglycerol--glycerol-3-phosphate 3-phosphatidyltransferase synthesizes phosphatidylglycerophosphate (PGP). Sixth, phosphatidylglycerophosphatase and protein-tyrosine phosphatase dephosphorylates PGP to form phosphatidylglycerol (PG). Last, cardiolipin synthase catalyzes the synthesis of cardiolipin by transferring a phosphatidyl group from a second CDP-diacylglycerol to PG. It requires a divalent metal cation cofactor.

## Proteins
Glycerol-3-phosphate acyltransferase 1, mitochondrial (Gpam, Q61586); Phosphatidylglycerophosphatase and protein-tyrosine phosphatase 1 (Ptpmt1, Q66GT5); CDP-diacylglycerol--glycerol-3-phosphate 3-phosphatidyltransferase, mitochondrial (Pgs1, Q8BHF7); Phosphatidate cytidylyltransferase 2 (Cds2, Q99L43); 1-acyl-sn-glycerol-3-phosphate acyltransferase epsilon (Agpat5, Q9D1E8); Cardiolipin synthase (CMP-forming) (Crls1, Q80ZM8); Glycerol-3-phosphate dehydrogenase [NAD(+)], cytoplasmic (Gpd1, P13707)

## Metabolites
CDP-DG(22:5(7Z,10Z,13Z,16Z,19Z)/22:5(7Z,10Z,13Z,16Z,19Z)); CL(22:5(7Z,10Z,13Z,16Z,19Z)/22:5(7Z,10Z,13Z,16Z,19Z)/22:5(7Z,10Z,13Z,16Z,19Z)/22:5(7Z,10Z,13Z,16Z,19Z)); Clupanodonoyl-CoA; Coenzyme A; Cytidine monophosphate; Cytidine triphosphate; Dihydroxyacetone phosphate; Glycerol 3-phosphate; Hydrogen Ion; LPA(22:5(7Z,10Z,13Z,16Z,19Z)/0:0); NAD; NADH; PA(22:5(7Z,10Z,13Z,16Z,19Z)/22:5(7Z,10Z,13Z,16Z,19Z)); PG(22:5(7Z,10Z,13Z,16Z,19Z)/22:5(7Z,10Z,13Z,16Z,19Z)); PGP(22:5(7Z,10Z,13Z,16Z,19Z)/22:5(7Z,10Z,13Z,16Z,19Z)); Phosphate; Pyrophosphate; Water

## Reactions
1. NADH + Dihydroxyacetone phosphate + Hydrogen Ion => NAD + Glycerol 3-phosphate; enzyme: Glycerol-3-phosphate dehydrogenase [NAD(+)], cytoplasmic (Gpd1)
2. Clupanodonoyl-CoA + Glycerol 3-phosphate => Coenzyme A + LPA(22:5(7Z,10Z,13Z,16Z,19Z)/0:0); enzyme: Glycerol-3-phosphate acyltransferase 1, mitochondrial (Gpam)
3. Clupanodonoyl-CoA + LPA(22:5(7Z,10Z,13Z,16Z,19Z)/0:0) => Coenzyme A + PA(22:5(7Z,10Z,13Z,16Z,19Z)/22:5(7Z,10Z,13Z,16Z,19Z)); enzyme: 1-acyl-sn-glycerol-3-phosphate acyltransferase epsilon (Agpat5)
4. Transport: PA(22:5(7Z,10Z,13Z,16Z,19Z)/22:5(7Z,10Z,13Z,16Z,19Z)) [Mitochondrial Outer Membrane] => PA(22:5(7Z,10Z,13Z,16Z,19Z)/22:5(7Z,10Z,13Z,16Z,19Z)) [Mitochondrial Inner Membrane]
5. Cytidine triphosphate + PA(22:5(7Z,10Z,13Z,16Z,19Z)/22:5(7Z,10Z,13Z,16Z,19Z)) => CDP-DG(22:5(7Z,10Z,13Z,16Z,19Z)/22:5(7Z,10Z,13Z,16Z,19Z)) + Pyrophosphate; enzyme: Phosphatidate cytidylyltransferase 2 (Cds2); EC 2.7.7.41
6. CDP-DG(22:5(7Z,10Z,13Z,16Z,19Z)/22:5(7Z,10Z,13Z,16Z,19Z)) + Glycerol 3-phosphate => Cytidine monophosphate + PGP(22:5(7Z,10Z,13Z,16Z,19Z)/22:5(7Z,10Z,13Z,16Z,19Z)); enzyme: CDP-diacylglycerol--glycerol-3-phosphate 3-phosphatidyltransferase, mitochondrial (Pgs1); EC 2.7.8.5
7. Water + PGP(22:5(7Z,10Z,13Z,16Z,19Z)/22:5(7Z,10Z,13Z,16Z,19Z)) => PG(22:5(7Z,10Z,13Z,16Z,19Z)/22:5(7Z,10Z,13Z,16Z,19Z)) + Phosphate; enzyme: Phosphatidylglycerophosphatase and protein-tyrosine phosphatase 1 (Ptpmt1)
8. CDP-DG(22:5(7Z,10Z,13Z,16Z,19Z)/22:5(7Z,10Z,13Z,16Z,19Z)) + PG(22:5(7Z,10Z,13Z,16Z,19Z)/22:5(7Z,10Z,13Z,16Z,19Z)) => Cytidine monophosphate + CL(22:5(7Z,10Z,13Z,16Z,19Z)/22:5(7Z,10Z,13Z,16Z,19Z)/22:5(7Z,10Z,13Z,16Z,19Z)/22:5(7Z,10Z,13Z,16Z,19Z)); enzyme: Cardiolipin synthase (CMP-forming) (Crls1)

## Linked pathways
Glycolysis via Dihydroxyacetone phosphate